One subsystem of Vibrionaceae_NWS_MAG_00017__testmultiplegenomes_RAST_fbamodel_SEED_model (TheMEMOLab/SalmonMicrobialGenomeAtlas_SMGA), a genome-scale metabolic model of an organism or community that the file does not name: 20 reactions and 27 genes.
The model file names no subsystems; reactions are grouped by the subsystem or pathway that their identifiers have in BiGG, VMH, KEGG or MetaCyc, so a group may be only a fragment of its pathway.

1. N2-succinyl-L-ornithine:2-oxoglutarate 5-aminotransferase, EC 2.6.1.13, 2.6.1.81
   2-Oxoglutarate + N2-Succinyl-L-ornithine ⇌ L-Glutamate + N-Succinyl-L-glutamate 5-semialdehyde  (cytosol_0)
   Genes: Vibrionaceae_NWS_MAG_00017__testmultiplegenomes.RAST.CDS.1511

2. ATP:L-glutamate 5-phosphotransferase, EC 2.7.2.11
   ATP + L-Glutamate → ADP + L-Glutamyl 5-phosphate  (cytosol_0)
   Genes: Vibrionaceae_NWS_MAG_00017__testmultiplegenomes.RAST.CDS.1612 or Vibrionaceae_NWS_MAG_00017__testmultiplegenomes.RAST.CDS.3200

3. L glutamate 5 semialdehyde NADP plus 5 oxidoreductase phosphorylating, EC 1.2.1.41
   NADPH + H+ + L-Glutamyl 5-phosphate → NADP + Phosphate + L-Glutamate5-semialdehyde  (cytosol_0)
   Genes: Vibrionaceae_NWS_MAG_00017__testmultiplegenomes.RAST.CDS.3199

4. L-glutamate 5-semialdehyde dehydratase (spontaneous)
   L-Glutamate5-semialdehyde → H2O + H+ + 1-Pyrroline-5-carboxylate  (cytosol_0)
   Genes: unknown gene

5. L-Proline:NADP+ 5-oxidoreductase, EC 1.5.1.2
   NADP + L-Proline ⇌ NADPH + 2 H+ + 1-Pyrroline-5-carboxylate  (cytosol_0)
   Genes: Vibrionaceae_NWS_MAG_00017__testmultiplegenomes.RAST.CDS.3052

6. L-Proline:NAD+ 5-oxidoreductase, EC 1.5.1.2
   NAD + L-Proline ⇌ NADH + 2 H+ + 1-Pyrroline-5-carboxylate  (cytosol_0)
   Genes: Vibrionaceae_NWS_MAG_00017__testmultiplegenomes.RAST.CDS.3052

7. Acetyl-CoA:L-glutamate N-acetyltransferase, EC 2.3.1.1
   Acetyl-CoA + L-Glutamate → CoA + H+ + N-Acetyl-L-glutamate  (cytosol_0)
   Genes: Vibrionaceae_NWS_MAG_00017__testmultiplegenomes.RAST.CDS.1172 or Vibrionaceae_NWS_MAG_00017__testmultiplegenomes.RAST.CDS.1216

8. ATP:N-acetyl-L-glutamate 5-phosphotransferase, EC 2.7.2.8
   ATP + N-Acetyl-L-glutamate ⇌ ADP + n-acetylglutamyl-phosphate  (cytosol_0)
   Genes: Vibrionaceae_NWS_MAG_00017__testmultiplegenomes.RAST.CDS.1214

9. N acetyl L glutamate 5 semialdehyde NADP plus 5 oxidoreductase phosphrylating, EC 1.2.1.38
   NADPH + H+ + n-acetylglutamyl-phosphate → NADP + Phosphate + 2-Acetamido-5-oxopentanoate  (cytosol_0)
   Genes: Vibrionaceae_NWS_MAG_00017__testmultiplegenomes.RAST.CDS.1213

10. N-succinyl-L-glutamate amidohydrolase, EC 3.5.1.96
   H2O + N-Succinyl-L-glutamate ⇌ L-Glutamate + Succinate  (cytosol_0)
   Genes: Vibrionaceae_NWS_MAG_00017__testmultiplegenomes.RAST.CDS.3101

11. L arginine carboxy lyase agmatine forming, EC 4.1.1.19
   L-Arginine + H+ → CO2 + Agmatine  (cytosol_0)
   Genes: Vibrionaceae_NWS_MAG_00017__testmultiplegenomes.RAST.CDS.124 or Vibrionaceae_NWS_MAG_00017__testmultiplegenomes.RAST.CDS.1324 or Vibrionaceae_NWS_MAG_00017__testmultiplegenomes.RAST.CDS.1323 or Vibrionaceae_NWS_MAG_00017__testmultiplegenomes.RAST.CDS.1769

12. Agmatine amidinohydrolase, EC 3.5.3.11
   H2O + Agmatine → Urea + Putrescine  (cytosol_0)
   Genes: Vibrionaceae_NWS_MAG_00017__testmultiplegenomes.RAST.CDS.2736

13. carboxyspermidine NADP plus oxidoreductase, EC 1.5.1.-, 1.5.1.43
   NADPH + H+ + Putrescine + L-Aspartate4-semialdehyde ⇌ H2O + NADP + (2S)-2-amino-5-[(3-aminopropyl)amino]pentanoate  (cytosol_0)
   Genes: Vibrionaceae_NWS_MAG_00017__testmultiplegenomes.RAST.CDS.2277 or Vibrionaceae_NWS_MAG_00017__testmultiplegenomes.RAST.CDS.384

14. carboxyspermidine carboxy-lyase (spermidine-forming), EC 4.1.1.-, 4.1.1.96
   H+ + (2S)-2-amino-5-[(3-aminopropyl)amino]pentanoate → CO2 + Spermidine  (cytosol_0)
   Genes: Vibrionaceae_NWS_MAG_00017__testmultiplegenomes.RAST.CDS.385

15. Agmatine iminohydrolase, EC 3.5.3.12
   H2O + Agmatine → NH3 + N-Carbamoylputrescine  (cytosol_0)
   Genes: Vibrionaceae_NWS_MAG_00017__testmultiplegenomes.RAST.CDS.2928

16. N-Carbamoylputrescine amidohydrolase, EC 3.5.1.53
   H2O + 2 H+ + N-Carbamoylputrescine → CO2 + NH3 + Putrescine  (cytosol_0)
   Genes: Vibrionaceae_NWS_MAG_00017__testmultiplegenomes.RAST.CDS.2929 or Vibrionaceae_NWS_MAG_00017__testmultiplegenomes.RAST.CDS.518 or Vibrionaceae_NWS_MAG_00017__testmultiplegenomes.RAST.CDS.520

17. N2-Acetyl-L-ornithine amidohydrolase, EC 3.5.1.14, 3.5.1.16
   H2O + N-Acetylornithine ⇌ Acetate + Ornithine  (cytosol_0)
   Genes: Vibrionaceae_NWS_MAG_00017__testmultiplegenomes.RAST.CDS.1179 or Vibrionaceae_NWS_MAG_00017__testmultiplegenomes.RAST.CDS.1212

18. N-acetyl-L-citrulline amidohydrolase, EC 3.5.1.16
   H2O + N-Acetyl-L-citrulline ⇌ Acetate + Citrulline  (cytosol_0)
   Genes: Vibrionaceae_NWS_MAG_00017__testmultiplegenomes.RAST.CDS.1212 or Vibrionaceae_NWS_MAG_00017__testmultiplegenomes.RAST.CDS.1179

19. L ornithine carboxy lyase putrescine forming, EC 4.1.1.17
   Ornithine + H+ → CO2 + Putrescine  (cytosol_0)
   Genes: Vibrionaceae_NWS_MAG_00017__testmultiplegenomes.RAST.CDS.122

20. Carbamoyl-phosphate:L-ornithine carbamoyltransferase, EC 2.1.3.3
   Ornithine + Carbamoylphosphate → Phosphate + H+ + Citrulline  (cytosol_0)
   Genes: Vibrionaceae_NWS_MAG_00017__testmultiplegenomes.RAST.CDS.1957 or Vibrionaceae_NWS_MAG_00017__testmultiplegenomes.RAST.CDS.1695

Genes: Vibrionaceae_NWS_MAG_00017__testmultiplegenomes.RAST.CDS.1511, Vibrionaceae_NWS_MAG_00017__testmultiplegenomes.RAST.CDS.1612, Vibrionaceae_NWS_MAG_00017__testmultiplegenomes.RAST.CDS.3200, Vibrionaceae_NWS_MAG_00017__testmultiplegenomes.RAST.CDS.1172, Vibrionaceae_NWS_MAG_00017__testmultiplegenomes.RAST.CDS.1216, Vibrionaceae_NWS_MAG_00017__testmultiplegenomes.RAST.CDS.122, Vibrionaceae_NWS_MAG_00017__testmultiplegenomes.RAST.CDS.124, Vibrionaceae_NWS_MAG_00017__testmultiplegenomes.RAST.CDS.1324, Vibrionaceae_NWS_MAG_00017__testmultiplegenomes.RAST.CDS.1323, Vibrionaceae_NWS_MAG_00017__testmultiplegenomes.RAST.CDS.1769, Vibrionaceae_NWS_MAG_00017__testmultiplegenomes.RAST.CDS.1214, Vibrionaceae_NWS_MAG_00017__testmultiplegenomes.RAST.CDS.3052, Vibrionaceae_NWS_MAG_00017__testmultiplegenomes.RAST.CDS.1179, Vibrionaceae_NWS_MAG_00017__testmultiplegenomes.RAST.CDS.1212, Vibrionaceae_NWS_MAG_00017__testmultiplegenomes.RAST.CDS.2929, Vibrionaceae_NWS_MAG_00017__testmultiplegenomes.RAST.CDS.518, Vibrionaceae_NWS_MAG_00017__testmultiplegenomes.RAST.CDS.520, Vibrionaceae_NWS_MAG_00017__testmultiplegenomes.RAST.CDS.2736, Vibrionaceae_NWS_MAG_00017__testmultiplegenomes.RAST.CDS.3101, Vibrionaceae_NWS_MAG_00017__testmultiplegenomes.RAST.CDS.3199, Vibrionaceae_NWS_MAG_00017__testmultiplegenomes.RAST.CDS.1213, Vibrionaceae_NWS_MAG_00017__testmultiplegenomes.RAST.CDS.2928, Vibrionaceae_NWS_MAG_00017__testmultiplegenomes.RAST.CDS.1957, Vibrionaceae_NWS_MAG_00017__testmultiplegenomes.RAST.CDS.1695, Vibrionaceae_NWS_MAG_00017__testmultiplegenomes.RAST.CDS.385, Vibrionaceae_NWS_MAG_00017__testmultiplegenomes.RAST.CDS.2277, Vibrionaceae_NWS_MAG_00017__testmultiplegenomes.RAST.CDS.384

Subsystem: Arginine and proline metabolism